Purine synthesis in Salmonella enterica subsp enterica serovar Enteritidis str CDC 2010K 1580
Subsystem of AGORA2 Salmonella enterica subsp enterica serovar Enteritidis str CDC 2010K 1580, a genome-scale metabolic model of Salmonella enterica subsp enterica serovar Enteritidis str CDC 2010K 1580, version 2.01. It holds 13 reactions and 12 genes.

reaction | equation | compartment | EC | gene rule | PMID
adenylsuccinate lyase | N6-(1,2-Dicarboxyethyl)-AMP <=> AMP + Fumarate | cytosol | 4.3.2.2 | SEEE1580_RS32580 | -
adenylosuccinate lyase | (S)-2-[5-Amino-1-(5-phospho-D-ribosyl)imidazole-4-carboxamido]succinate <=> 5-Amino-1-(5-Phospho-D-ribosyl)imidazole-4-carboxamide + Fumarate | cytosol | 4.3.2.2 | SEEE1580_RS32580 | -
Phosphoribosylaminoimidazolecarboxamide Formyltransferase | 10-Formyltetrahydrofolate + 5-Amino-1-(5-Phospho-D-ribosyl)imidazole-4-carboxamide <=> 5-Formamido-1-(5-phospho-D-ribosyl)imidazole-4-carboxamide + 5,6,7,8-Tetrahydrofolate | cytosol | 2.1.2.3 | 882876.3.3026_12.peg | -
IMP Cyclohydrolase | H2O + IMP <=> 5-Formamido-1-(5-phospho-D-ribosyl)imidazole-4-carboxamide | cytosol | 2.1.2.3, 3.5.4.10 | 882876.3.3026_12.peg | -
Glutamine Phosphoribosyldiphosphate Amidotransferase | L-glutamine + H2O + 5-Phospho-alpha-D-ribose 1-diphosphate => L-glutamate + Diphosphate + 5-Phospho-beta-D-ribosylamine | cytosol | 2.4.2.14 | 882876.3.1679.peg | -
phosphoribosylglycinamide synthetase | ATP + Glycine + 5-Phospho-beta-D-ribosylamine => ADP + N1-(5-Phospho-D-ribosyl)glycinamide + H+ + phosphate | cytosol | 6.3.4.13 | 882876.3.3027.peg | -
phosphoribosylglycinamide formyltransferase, irreversible | 10-Formyltetrahydrofolate + N1-(5-Phospho-D-ribosyl)glycinamide => N2-Formyl-N1-(5-phospho-D-ribosyl)glycinamide + H+ + 5,6,7,8-Tetrahydrofolate | cytosol | 2.1.2.2 | 882876.3.2587_4.peg or 882876.3.3963_3.peg | -
Phosphoribosylformylglycinamidine Synthase | ATP + N2-Formyl-N1-(5-phospho-D-ribosyl)glycinamide + L-glutamine + H2O => ADP + 2-(Formamido)-N1-(5-phospho-D-ribosyl)acetamidine + L-glutamate + H+ + phosphate | cytosol | 6.3.5.3 | 882876.3.3427_5_6.peg or 882876.3.3427_5_6.peg | -
phosphoribosylaminoimidazole synthase | ATP + 2-(Formamido)-N1-(5-phospho-D-ribosyl)acetamidine => ADP + 5-amino-1-(5-phospho-D-ribosyl)imidazole + 2 H+ + phosphate | cytosol | 6.3.3.1 | 882876.3.3962_8.peg | -
Phosphoribosylaminoimidazole carboxylase | 5-amino-1-(5-phospho-D-ribosyl)imidazole + ATP + Bicarbonate => 5-amino-1-(5-phospho-D-ribosyl)imidazole-4-carboxylate + ADP + H+ + phosphate | cytosol | 4.1.1.21 | 882876.3.1255_15.peg | -
phosphoribosylaminoimidazolesuccinocarboxamide synthase | 5-amino-1-(5-phospho-D-ribosyl)imidazole-4-carboxylate + L-aspartate + ATP => (S)-2-[5-Amino-1-(5-phospho-D-ribosyl)imidazole-4-carboxamido]succinate + ADP + H+ + phosphate | cytosol | 6.3.2.6 | 882876.3.3947_10.peg | -
GAR transformylase-T | ATP + Formate + N1-(5-Phospho-D-ribosyl)glycinamide => ADP + N2-Formyl-N1-(5-phospho-D-ribosyl)glycinamide + H+ + phosphate | cytosol | 2.1.2.- | SEEE1580_RS36000 | -
Insosine Kinase | ATP + Inosine => ADP + H+ + IMP | cytosol | 2.7.1.73 | SEEE1580_RS29560 | -

Genes: SEEE1580_RS32580, 882876.3.3026_12.peg, 882876.3.1255_15.peg, 882876.3.2587_4.peg, 882876.3.3963_3.peg, SEEE1580_RS36000, 882876.3.1679.peg, SEEE1580_RS29560, 882876.3.3027.peg, 882876.3.3962_8.peg, 882876.3.3947_10.peg, 882876.3.3427_5_6.peg